# Phosphonate and phosphinate metabolism - Clavispora lusitaniae ATCC 42720
KEGG pathway clu00440
Organism: Clavispora lusitaniae ATCC 42720 (Eukaryotes > Fungi > Ascomycetes > Pichiomycetes)
Genes are placed on KEGG's reference pathway by orthology. The organism may not use every step.
Class: Metabolism > Metabolism of other amino acids

[Reactions]
2-Aminoethylphosphonate => CMP-2-aminoethylphosphonate. CTP + 2-Aminoethylphosphonate <=> Diphosphate + CMP-2-aminoethylphosphonate (R04247, EC 2.7.7.14). Catalysed by ethanolamine-phosphate cytidylyltransferase: CLUG_01325.
CMP-2-aminoethylphosphonate => Diacylglyceryl-2-aminoethylphosphonate. CMP-2-aminoethylphosphonate + 1,2-Diacyl-sn-glycerol <=> CMP + Diacylglyceryl-2-aminoethylphosphonate (R04920, EC 2.7.8.1). Catalysed by ethanolaminephosphotransferase: CLUG_03640.
N-Trimethyl-2-aminoethylphosphonate => CMP-N-trimethyl-2-aminoethylphosphonate. CTP + N-Trimethyl-2-aminoethylphosphonate <=> Diphosphate + CMP-N-trimethyl-2-aminoethylphosphonate (R02590, EC 2.7.7.15). Catalysed by choline-phosphate cytidylyltransferase: CLUG_01787.
